# Mismatch repair - Mycolicibacterium smegmatis INHR2
KEGG pathway msh03430
Organism: Mycolicibacterium smegmatis INHR2 (Prokaryotes > Bacteria > Actinomycetota > Mycolicibacterium)
Projected from a reference pathway through KEGG orthologs, so not all of it need apply to this organism.
Class: Genetic Information Processing > Replication and repair

## Genes
- LI98_09690: ATP-dependent DNA helicase [K03657; EC 5.6.2.4]
- LI98_09745: ATP-dependent DNA helicase [K03657; EC 5.6.2.4]
- LI98_27370: ATP-dependent DNA helicase PcrA [K03657; EC 5.6.2.4]
- LI98_25860: exodeoxyribonuclease VII large subunit [K03601; EC 3.1.11.6]
- LI98_25865: exodeoxyribonuclease VII small subunit [K03602; EC 3.1.11.6]
- LI98_23255: single-stranded DNA-binding protein [K03111]
- LI98_34085: single-stranded DNA-binding protein [K03111]
- LI98_15810: DNA polymerase III subunit alpha [K02337; EC 2.7.7.7]
- LI98_00005: DNA polymerase III subunit beta [K02338; EC 2.7.7.7]
- LI98_31080: DNA polymerase III subunit gamma/tau [K02343; EC 2.7.7.7]
- LI98_22635: hypothetical protein [K02340; EC 2.7.7.7]
- LI98_30440: DNA polymerase III subunit delta' [K02341; EC 2.7.7.7]
- LI98_31030: DNA polymerase III subunit epsilon [K02342; EC 2.7.7.7]
- LI98_11750: NAD-dependent DNA ligase LigA [K01972; EC 6.5.1.2]
